redball (asaldivar93/haematococcus_lacustris): G_Transport, chloroplast (part 1 of 2)
Organism: an organism or community that the file does not name
120 reactions and 327 genes.

- 1-Aminocyclopropane-1-carboxylate [cytoplasm] <=> 1-Aminocyclopropane-1-carboxylate [chloroplast]. 1-Aminocyclopropane-1-carboxylate transport, chloroplast, encoded by KAJ9505495.1 or KAJ9509264.1 or KAJ9510888.1 or KAJ9512755.1 or KAJ9512900.1 or KAJ9513173.1 or KAJ9515493.1 or KAJ9515632.1 or KAJ9515633.1 or KAJ9516828.1 or KAJ9516890.1 or KAJ9518404.1 or KAJ9519035.1 or KAJ9521664.1 or KAJ9521856.1 or KAJ9526466.1 or KAJ9526898.1 or KAJ9527983.1 or KAJ9528236.1 or KAJ9528890.1 or KAJ9532935.1 or KAJ9533568.1 or KAJ9533698.1 or KAJ9533938.1 or KAJ9505452.1 or KAJ9508336.1 or KAJ9508337.1 or KAJ9508338.1 or KAJ9509514.1 or KAJ9510509.1 or KAJ9510516.1 or KAJ9510650.1 or KAJ9510651.1 or KAJ9515463.1 or KAJ9515618.1 or KAJ9526336.1 or KAJ9526631.1 or KAJ9526866.1 or KAJ9526875.1 or KAJ9526981.1 or KAJ9527058.1 or KAJ9527211.1 or KAJ9529559.1 or KAJ9530200.1 or KAJ9531485.1 or KAJ9531626.1 or KAJ9534425.1 or KAJ9534562.1 or KAJ9526712.1 or KAJ9527275.1.
- (R)-2,3-Dihydroxy-3-methylbutanoate [cytoplasm] <=> (R)-2,3-Dihydroxy-3-methylbutanoate [chloroplast]. 2,3-Dihydroxy-3-methylbutanoate transport, chloroplast, no gene assigned.
- (R)-2,3-Dihydroxy-3-methylpentanoate [cytoplasm] <=> (R)-2,3-Dihydroxy-3-methylpentanoate [chloroplast]. 2,3-Dihydroxy-3-methylpentanoate transport, chloroplast, no gene assigned.
- 2-Phosphoglycolate [chloroplast] <=> 2-Phosphoglycolate [cytoplasm]. 2-Phosphoglycolate transport via passive diffusion, chloroplast, no gene assigned.
- D-Glycerate 2-phosphate [cytoplasm] <=> D-Glycerate 2-phosphate [chloroplast]. glycerate transport, chloroplast, no gene assigned.
- 3-Carboxy-3-hydroxy-4-methylpentanoate [cytoplasm] <=> 3-Carboxy-3-hydroxy-4-methylpentanoate [chloroplast]. 3-Carboxy-3-hydroxy-4-methylpentanoate transport, chloroplast, encoded by KAJ9534848.1 or KAJ9534895.1 or KAJ9535013.1 or KAJ9505495.1 or KAJ9509264.1 or KAJ9510888.1 or KAJ9512755.1 or KAJ9512900.1 or KAJ9513173.1 or KAJ9515493.1 or KAJ9516828.1 or KAJ9516890.1 or KAJ9521856.1 or KAJ9526898.1 or KAJ9527983.1 or KAJ9528236.1 or KAJ9528890.1 or KAJ9533568.1 or KAJ9533698.1 or KAJ9533938.1 or KAJ9505681.1 or KAJ9506479.1 or KAJ9513668.1 or KAJ9513818.1 or KAJ9513972.1 or KAJ9520432.1 or KAJ9520741.1 or KAJ9520877.1 or KAJ9520988.1 or KAJ9521282.1 or KAJ9521877.1 or KAJ9523437.1 or KAJ9524041.1 or KAJ9527727.1 or KAJ9528407.1 or KAJ9528604.1 or KAJ9529393.1 or KAJ9532042.1 or KAJ9532323.1 or KAJ9532513.1 or KAJ9533280.1 or KAJ9533607.1 or KAJ9533793.1.
- 3-Methyl-2-oxobutanoate [cytoplasm] <=> 3-Methyl-2-oxobutanoate [chloroplast]. 3-Methyl-2-oxobutanoate transport, chloroplast, encoded by KAJ9505367.1 or KAJ9525732.1 or KAJ9530593.1 or KAJ9524742.1 or KAJ9526611.1 or KAJ9533067.1 or KAJ9533825.1.
- 3-Phospho-D-glycerate [cytoplasm] + Phosphate [chloroplast] <=> 3-Phospho-D-glycerate [chloroplast] + Phosphate [cytoplasm]. 3-Phospho-D-glycerate transport via triose phosphate translocator (from chloroplast), encoded by KAJ9505485.1 or KAJ9506174.1 or KAJ9506998.1 or KAJ9514089.1 or KAJ9520087.1 or KAJ9528879.1 or KAJ9528880.1 or KAJ9533354.1 or KAJ9534859.1 or KAJ9534872.1 or KAJ9535041.1 or KAJ9505485.1 or KAJ9506998.1 or KAJ9514089.1 or KAJ9528879.1 or KAJ9528880.1 or KAJ9533122.1 or KAJ9533354.1 or KAJ9533779.1 or KAJ9505485.1 or KAJ9506998.1 or KAJ9514089.1 or KAJ9528879.1 or KAJ9528880.1 or KAJ9533122.1 or KAJ9533354.1 or KAJ9533779.1.
- 4-Aminobutanoate [cytoplasm] <=> 4-Aminobutanoate [chloroplast]. 4-aminobutanoate transport via diffusion, chloroplast, no gene assigned.
- 4-Aminobutanoate [cytoplasm] + H+ [cytoplasm] => 4-Aminobutanoate [chloroplast] + H+ [chloroplast]. Gamma-aminobutyric acid permease, chloroplast, no gene assigned.
- 5-Methylthioadenosine [cytoplasm] <=> 5-Methylthioadenosine [chloroplast]. 5-Methylthioadenosine transport via diffusion, chloroplast, no gene assigned.
- 6-phospho-D-glucono-1,5-lactone [cytoplasm] <=> 6-phospho-D-glucono-1,5-lactone [chloroplast]. 6-phospho-D-glucono-1,5-lactone transport via diffusion, chloroplast, no gene assigned.
- Acetyl-CoA [cytoplasm] + CoA [chloroplast] <=> Acetyl-CoA [chloroplast] + CoA [cytoplasm]. Acetyl-CoA:CoA antiporter, chloroplast, no gene assigned.
- O-Acetyl-L-serine [chloroplast] => O-Acetyl-L-serine [cytoplasm]. efflux pump for O-acetylserine, chloroplast, encoded by KAJ9533155.1 or KAJ9533309.1 or KAJ9533311.1 or KAJ9533752.1.
- Acetate [cytoplasm] <=> Acetate [chloroplast]. acetate transport, chloroplast, no gene assigned.
- 5-amino-1-(5-phospho-D-ribosyl)imidazole [cytoplasm] <=> 5-amino-1-(5-phospho-D-ribosyl)imidazole [chloroplast] + H+ [chloroplast]. AIR transport, chloroplast, no gene assigned.
- 2-Oxoglutarate [cytoplasm] + Sodium [cytoplasm] <=> 2-Oxoglutarate [chloroplast] + Sodium [chloroplast]. 2-oxoglutarate transport to chloroplast by sodium-ion symport, no gene assigned.
- 2-Oxoglutarate [cytoplasm] + L-Malate [chloroplast] <=> 2-Oxoglutarate [chloroplast] + L-Malate [cytoplasm]. AKG/malate antiport, encoded by KAJ9525003.1 or KAJ9525178.1 or KAJ9525924.1 or KAJ9527521.1 or KAJ9525003.1 or KAJ9525178.1 or KAJ9525924.1 or KAJ9527521.1.
- L-Malate [cytoplasm] + Sodium [cytoplasm] <=> L-Malate [chloroplast] + Sodium [chloroplast]. L-malate transport to chloroplast by sodium-ion symport, no gene assigned.
- L-Malate [chloroplast] + Oxaloacetate [cytoplasm] => L-Malate [cytoplasm] + Oxaloacetate [chloroplast]. malate/oxaloacetate shuttle, chloroplast, no gene assigned.
- L-Glutamate [chloroplast] + L-Malate [cytoplasm] => L-Glutamate [cytoplasm] + L-Malate [chloroplast]. malate/glutamate antiport, encoded by KAJ9525003.1 or KAJ9525178.1 or KAJ9525924.1 or KAJ9527521.1 or KAJ9525003.1 or KAJ9525178.1 or KAJ9525924.1 or KAJ9527521.1.
- beta-Alanine [cytoplasm] <=> beta-Alanine [chloroplast]. beta-alanine transport, chloroplast, no gene assigned.
- S-Adenosylmethioninamine [cytoplasm] <=> S-Adenosylmethioninamine [chloroplast]. S-Adenosylmethioninamine transport via diffusion, chloroplast, no gene assigned.
- S-Adenosyl-L-homocysteine [cytoplasm] + S-Adenosyl-L-methionine [chloroplast] <=> S-Adenosyl-L-homocysteine [chloroplast] + S-Adenosyl-L-methionine [cytoplasm]. S-Adenosyl-L-methionine reversible transport, chloroplast, encoded by KAJ9529832.1.
- AMP [cytoplasm] <=> AMP [chloroplast]. AMP transport, chloroplast, no gene assigned.
- L-Aspartate [cytoplasm] + Sodium [cytoplasm] <=> L-Aspartate [chloroplast] + Sodium [chloroplast]. Aspartate:Na+ symporter, chloroplast, no gene assigned.
- L-Aspartate [cytoplasm] + H+ [cytoplasm] <=> L-Aspartate [chloroplast] + H+ [chloroplast]. Amino acid transporter (asp-L), chloroplast, encoded by KAJ9522608.1 or KAJ9523204.1.
- L-Aspartate 4-semialdehyde [cytoplasm] <=> L-Aspartate 4-semialdehyde [chloroplast]. aspartate semialdehyde transport, chloroplast, encoded by KAJ9505495.1 or KAJ9509264.1 or KAJ9510888.1 or KAJ9512755.1 or KAJ9512900.1 or KAJ9513173.1 or KAJ9515493.1 or KAJ9515633.1 or KAJ9516828.1 or KAJ9516890.1 or KAJ9519035.1 or KAJ9525237.1 or KAJ9526466.1 or KAJ9526898.1 or KAJ9527983.1 or KAJ9528236.1 or KAJ9528890.1 or KAJ9533568.1 or KAJ9533698.1 or KAJ9533938.1 or KAJ9511687.1 or KAJ9511784.1 or KAJ9514583.1 or KAJ9514584.1 or KAJ9514739.1 or KAJ9514753.1 or KAJ9514813.1 or KAJ9514831.1 or KAJ9530705.1 or KAJ9530885.1 or KAJ9511718.1 or KAJ9511775.1 or KAJ9508336.1 or KAJ9508338.1 or KAJ9509514.1 or KAJ9510509.1 or KAJ9510516.1 or KAJ9510650.1 or KAJ9510651.1 or KAJ9515463.1 or KAJ9515618.1 or KAJ9526336.1 or KAJ9526631.1 or KAJ9526866.1 or KAJ9526875.1 or KAJ9527058.1 or KAJ9527211.1 or KAJ9529559.1 or KAJ9530200.1 or KAJ9534425.1 or KAJ9534562.1 or KAJ9524742.1 or KAJ9526611.1 or KAJ9533067.1 or KAJ9533825.1 or KAJ9514573.1 or KAJ9509264.1 or KAJ9510888.1 or KAJ9512755.1 or KAJ9512900.1 or KAJ9513173.1 or KAJ9515493.1 or KAJ9515633.1 or KAJ9516828.1 or KAJ9516890.1 or KAJ9519035.1 or KAJ9521664.1 or KAJ9521856.1 or KAJ9525237.1 or KAJ9526466.1 or KAJ9526898.1 or KAJ9527983.1 or KAJ9528236.1 or KAJ9528890.1 or KAJ9532935.1 or KAJ9533568.1 or KAJ9533698.1 or KAJ9533938.1 or KAJ9505681.1 or KAJ9506479.1 or KAJ9513668.1 or KAJ9513818.1 or KAJ9513972.1 or KAJ9520432.1 or KAJ9520741.1 or KAJ9520877.1 or KAJ9520988.1 or KAJ9521282.1 or KAJ9521877.1 or KAJ9523437.1 or KAJ9524041.1 or KAJ9527727.1 or KAJ9528407.1 or KAJ9528604.1 or KAJ9529393.1 or KAJ9532042.1 or KAJ9532323.1 or KAJ9532513.1 or KAJ9533280.1 or KAJ9533607.1 or KAJ9533793.1 or KAJ9516981.1 or KAJ9512813.1 or KAJ9513072.1 or KAJ9522579.1 or KAJ9522838.1 or KAJ9507003.1 or KAJ9524407.1 or KAJ9524510.1.
- ADP [cytoplasm] + ATP [chloroplast] + 3 H+ [cytoplasm] => ADP [chloroplast] + ATP [cytoplasm] + 3 H+ [chloroplast]. ADP/ATP transporter, chloroplast, encoded by KAJ9506687.1 or KAJ9513764.1 or KAJ9513897.1 or KAJ9514046.1 or KAJ9515625.1 or KAJ9521752.1 or KAJ9521828.1 or KAJ9521830.1 or KAJ9506687.1 or KAJ9513764.1 or KAJ9513897.1 or KAJ9514046.1 or KAJ9515625.1 or KAJ9521752.1 or KAJ9521828.1 or KAJ9521830.1 or KAJ9522230.1 or KAJ9522725.1 or KAJ9523121.1.
- CMP [cytoplasm] <=> CMP [chloroplast]. CMP transport via diffusion, chloroplast, no gene assigned.
- CO2 [cytoplasm] => CO2 [chloroplast]. CO2 chloroplast transport, no gene assigned.
- CoA [cytoplasm] <=> CoA [chloroplast]. CoA transporter, chloroplast, encoded by KAJ9515293.1 or KAJ9515388.1 or KAJ9505495.1 or KAJ9509264.1 or KAJ9510888.1 or KAJ9512755.1 or KAJ9512900.1 or KAJ9513173.1 or KAJ9515493.1 or KAJ9515633.1 or KAJ9516828.1 or KAJ9516890.1 or KAJ9519035.1 or KAJ9525237.1 or KAJ9526466.1 or KAJ9526898.1 or KAJ9527983.1 or KAJ9528236.1 or KAJ9528890.1 or KAJ9533568.1 or KAJ9533698.1 or KAJ9533938.1 or KAJ9505452.1 or KAJ9508336.1 or KAJ9508337.1 or KAJ9508338.1 or KAJ9509514.1 or KAJ9510509.1 or KAJ9510516.1 or KAJ9510650.1 or KAJ9510651.1 or KAJ9515463.1 or KAJ9515618.1 or KAJ9526336.1 or KAJ9526631.1 or KAJ9526866.1 or KAJ9526875.1 or KAJ9526981.1 or KAJ9527058.1 or KAJ9527211.1 or KAJ9529559.1 or KAJ9530200.1 or KAJ9531485.1 or KAJ9531626.1 or KAJ9534425.1 or KAJ9534562.1.
- CTP [cytoplasm] <=> CTP [chloroplast]. CTP transport via diffusion, chloroplast, no gene assigned.
- L-Cysteine [cytoplasm] <=> L-Cysteine [chloroplast]. cysteine transport, chloroplast, no gene assigned.
- Dihydroxyacetone phosphate [cytoplasm] + Phosphate [chloroplast] <=> Dihydroxyacetone phosphate [chloroplast] + Phosphate [cytoplasm]. Dihydroxyacetone phosphate transport via triose-phosphate translocator (from chloroplast), encoded by KAJ9505485.1 or KAJ9506174.1 or KAJ9506998.1 or KAJ9514089.1 or KAJ9520087.1 or KAJ9528879.1 or KAJ9528880.1 or KAJ9533354.1 or KAJ9534859.1 or KAJ9534872.1 or KAJ9535041.1 or KAJ9505485.1 or KAJ9506998.1 or KAJ9514089.1 or KAJ9528879.1 or KAJ9528880.1 or KAJ9533122.1 or KAJ9533354.1 or KAJ9533779.1 or KAJ9505485.1 or KAJ9506998.1 or KAJ9514089.1 or KAJ9528879.1 or KAJ9528880.1 or KAJ9533122.1 or KAJ9533354.1 or KAJ9533779.1.
- Dimethylallyl diphosphate [chloroplast] <=> Dimethylallyl diphosphate [cytoplasm]. dimethylallyl-diphosphate transport, no gene assigned.
- Ethanol [cytoplasm] <=> Ethanol [chloroplast]. ethanol transport to chloroplast (diffusion), no gene assigned.
- beta-D-Fructose 6-phosphate [chloroplast] + Phosphate [cytoplasm] => beta-D-Fructose 6-phosphate [cytoplasm] + Phosphate [chloroplast]. Fructose-6-phosphate transport via hexose-phosphate translocator, chloroplast, no gene assigned.
- beta-D-Fructose 6-phosphate [chloroplast] => beta-D-Fructose 6-phosphate [cytoplasm]. beta-fructose 6-phosphate transport, chloroplast, no gene assigned.
- Hexadecanoate (n-C16:0) [chloroplast] <=> Hexadecanoate (n-C16:0) [cytoplasm]. Fatty acid transport (16:0), encoded by KAJ9534395.1 or KAJ9534539.1 or KAJ9505495.1 or KAJ9509264.1 or KAJ9510888.1 or KAJ9512755.1 or KAJ9512900.1 or KAJ9513173.1 or KAJ9515493.1 or KAJ9515633.1 or KAJ9516828.1 or KAJ9516890.1 or KAJ9519035.1 or KAJ9525237.1 or KAJ9526466.1 or KAJ9526898.1 or KAJ9527983.1 or KAJ9528236.1 or KAJ9528890.1 or KAJ9533568.1 or KAJ9533698.1 or KAJ9533938.1 or KAJ9505452.1 or KAJ9508336.1 or KAJ9508337.1 or KAJ9508338.1 or KAJ9509514.1 or KAJ9510509.1 or KAJ9510516.1 or KAJ9510650.1 or KAJ9510651.1 or KAJ9515463.1 or KAJ9515618.1 or KAJ9526336.1 or KAJ9526631.1 or KAJ9526866.1 or KAJ9526875.1 or KAJ9526981.1 or KAJ9527058.1 or KAJ9527211.1 or KAJ9529559.1 or KAJ9530200.1 or KAJ9531485.1 or KAJ9531626.1 or KAJ9534425.1 or KAJ9534562.1 or KAJ9525003.1 or KAJ9525178.1 or KAJ9525924.1 or KAJ9527521.1 or KAJ9523820.1 or KAJ9524012.1 or KAJ9505384.1 or KAJ9505452.1 or KAJ9505602.1 or KAJ9508502.1 or KAJ9509228.1 or KAJ9509930.1 or KAJ9521281.1 or KAJ9523873.1 or KAJ9524048.1 or KAJ9524436.1 or KAJ9524924.1 or KAJ9525056.1 or KAJ9525246.1 or KAJ9526336.1 or KAJ9526631.1 or KAJ9527058.1 or KAJ9528985.1 or KAJ9529892.1 or KAJ9531485.1 or KAJ9531626.1 or KAJ9534425.1 or KAJ9534562.1 or KAJ9514563.1 or KAJ9514732.1 or KAJ9514837.1.
- Hexadecenoate (16:1(9Z)) [chloroplast] <=> Hexadecenoate (16:1(9Z)) [cytoplasm]. fatty acid transport (16:1(9Z)), no gene assigned.
- octadecanoate (n-C18:0) [chloroplast] <=> octadecanoate (n-C18:0) [cytoplasm]. fatty acid transport (18:0), encoded by KAJ9512649.1 or KAJ9513018.1 or KAJ9520192.1 or KAJ9525543.1 or KAJ9525879.1 or KAJ9527600.1 or KAJ9525242.1 or KAJ9505384.1 or KAJ9505452.1 or KAJ9505602.1 or KAJ9508502.1 or KAJ9509228.1 or KAJ9509930.1 or KAJ9521281.1 or KAJ9523873.1 or KAJ9524048.1 or KAJ9524436.1 or KAJ9524924.1 or KAJ9525056.1 or KAJ9525246.1 or KAJ9526336.1 or KAJ9526631.1 or KAJ9527058.1 or KAJ9528985.1 or KAJ9529892.1 or KAJ9531485.1 or KAJ9531626.1 or KAJ9534425.1 or KAJ9534562.1 or KAJ9514563.1 or KAJ9514732.1 or KAJ9514837.1.
- octadecenoate (18:1(11Z)) [chloroplast] <=> octadecenoate (18:1(11Z)) [cytoplasm]. fatty acid transport (18:1(11Z)), encoded by KAJ9520192.1 or KAJ9525543.1 or KAJ9525879.1 or KAJ9527600.1 or KAJ9505384.1 or KAJ9505452.1 or KAJ9505602.1 or KAJ9508336.1 or KAJ9508337.1 or KAJ9508338.1 or KAJ9508502.1 or KAJ9509228.1 or KAJ9509930.1 or KAJ9510509.1 or KAJ9510516.1 or KAJ9510650.1 or KAJ9510651.1 or KAJ9521281.1 or KAJ9523873.1 or KAJ9524048.1 or KAJ9524436.1 or KAJ9524924.1 or KAJ9525056.1 or KAJ9525246.1 or KAJ9526336.1 or KAJ9526631.1 or KAJ9526866.1 or KAJ9526875.1 or KAJ9527058.1 or KAJ9527211.1 or KAJ9528985.1 or KAJ9529559.1 or KAJ9529892.1 or KAJ9530200.1 or KAJ9531485.1 or KAJ9531626.1 or KAJ9534425.1 or KAJ9534562.1 or KAJ9525242.1 or KAJ9531386.1 or KAJ9531546.1 or KAJ9531839.1 or KAJ9505384.1 or KAJ9505452.1 or KAJ9505602.1 or KAJ9508502.1 or KAJ9509228.1 or KAJ9509930.1 or KAJ9521281.1 or KAJ9523873.1 or KAJ9524048.1 or KAJ9524436.1 or KAJ9524924.1 or KAJ9525056.1 or KAJ9525246.1 or KAJ9526336.1 or KAJ9526631.1 or KAJ9527058.1 or KAJ9528985.1 or KAJ9529892.1 or KAJ9531485.1 or KAJ9531626.1 or KAJ9534425.1 or KAJ9534562.1 or KAJ9531219.1 or KAJ9514563.1 or KAJ9514732.1 or KAJ9514837.1.
- octadecenoate (18:1(9Z)) [chloroplast] <=> octadecenoate (18:1(9Z)) [cytoplasm]. fatty acid transport (18:1(9Z)), no gene assigned.
- FADH2 [cytoplasm] <=> FADH2 [chloroplast]. FADH2 transport, chloroplast, no gene assigned.
- FAD [cytoplasm] <=> FAD [chloroplast]. FAD transport by free diffusion, chloroplast, no gene assigned.
- Fe2+ [cytoplasm] => Fe2+ [chloroplast]. ferrous iron transport, chloroplast, encoded by KAJ9510377.1 or KAJ9510942.1 or KAJ9516714.1 or KAJ9516989.1 or KAJ9523313.1 or KAJ9523511.1 or KAJ9523939.1 or KAJ9523940.1 or KAJ9527915.1 or KAJ9528215.1 or KAJ9528293.1 or KAJ9528456.1 or KAJ9528614.1 or KAJ9534511.1.
- ATP [cytoplasm] + Fe3+ [cytoplasm] + H2O [cytoplasm] => ADP [cytoplasm] + Fe3+ [chloroplast] + H+ [cytoplasm] + Phosphate [cytoplasm]. ferric iron transport (ABC-type), chloroplast (EC 3.6.3.30), no gene assigned.
- Formate [chloroplast] + H+ [chloroplast] => Formate [cytoplasm] + H+ [cytoplasm]. formate transport out via proton symport, chloroplast, encoded by KAJ9505651.1 or KAJ9506415.1 or KAJ9518611.1 or KAJ9523729.1.
- trans,trans-Farnesyl diphosphate [chloroplast] <=> trans,trans-Farnesyl diphosphate [cytoplasm]. farnesyl pyrophosphate transport, encoded by KAJ9515501.1 or KAJ9515642.1 or KAJ9515293.1 or KAJ9515388.1 or KAJ9505452.1 or KAJ9508336.1 or KAJ9508337.1 or KAJ9508338.1 or KAJ9509514.1 or KAJ9510509.1 or KAJ9510516.1 or KAJ9510650.1 or KAJ9510651.1 or KAJ9515463.1 or KAJ9515618.1 or KAJ9526336.1 or KAJ9526631.1 or KAJ9526866.1 or KAJ9526875.1 or KAJ9526981.1 or KAJ9527058.1 or KAJ9527211.1 or KAJ9529559.1 or KAJ9530200.1 or KAJ9531485.1 or KAJ9531626.1 or KAJ9534425.1 or KAJ9534562.1.
- D-Glucose 1-phosphate [cytoplasm] + Phosphate [chloroplast] <=> D-Glucose 1-phosphate [chloroplast] + Phosphate [cytoplasm]. Glucose 1-phosphate:pi antiporter, chloroplast, encoded by KAJ9505485.1 or KAJ9506174.1 or KAJ9506998.1 or KAJ9514089.1 or KAJ9520087.1 or KAJ9528879.1 or KAJ9528880.1 or KAJ9533354.1 or KAJ9534859.1 or KAJ9534872.1 or KAJ9535041.1 or KAJ9505485.1 or KAJ9506998.1 or KAJ9514089.1 or KAJ9528879.1 or KAJ9528880.1 or KAJ9533122.1 or KAJ9533354.1 or KAJ9533779.1 or KAJ9505485.1 or KAJ9506998.1 or KAJ9514089.1 or KAJ9528879.1 or KAJ9528880.1 or KAJ9533122.1 or KAJ9533354.1 or KAJ9533779.1.
- D-glyceraldehyde 3-phosphate [cytoplasm] + Phosphate [chloroplast] <=> D-glyceraldehyde 3-phosphate [chloroplast] + Phosphate [cytoplasm]. Glyceraldehyde 3-phosphate transport via triose-phosphate translocator (from chloroplast), encoded by KAJ9505485.1 or KAJ9506174.1 or KAJ9506998.1 or KAJ9514089.1 or KAJ9520087.1 or KAJ9528879.1 or KAJ9528880.1 or KAJ9533354.1 or KAJ9534859.1 or KAJ9534872.1 or KAJ9535041.1 or KAJ9505485.1 or KAJ9506998.1 or KAJ9514089.1 or KAJ9528879.1 or KAJ9528880.1 or KAJ9533122.1 or KAJ9533354.1 or KAJ9533779.1 or KAJ9505485.1 or KAJ9506998.1 or KAJ9514089.1 or KAJ9528879.1 or KAJ9528880.1 or KAJ9533122.1 or KAJ9533354.1 or KAJ9533779.1.
- alpha-D-glucose 6 phosphate [cytoplasm] + Phosphate [chloroplast] <=> alpha-D-glucose 6 phosphate [chloroplast] + Phosphate [cytoplasm]. alpha-glucose 6-phosphate:pi antiporter, chloroplast, encoded by KAJ9505485.1 or KAJ9506174.1 or KAJ9506998.1 or KAJ9514089.1 or KAJ9520087.1 or KAJ9528879.1 or KAJ9528880.1 or KAJ9533354.1 or KAJ9534859.1 or KAJ9534872.1 or KAJ9535041.1 or KAJ9505485.1 or KAJ9506998.1 or KAJ9514089.1 or KAJ9528879.1 or KAJ9528880.1 or KAJ9533122.1 or KAJ9533354.1 or KAJ9533779.1 or KAJ9505485.1 or KAJ9506998.1 or KAJ9514089.1 or KAJ9528879.1 or KAJ9528880.1 or KAJ9533122.1 or KAJ9533354.1 or KAJ9533779.1.
- beta-D-glucose 6-phosphate [cytoplasm] + Phosphate [chloroplast] <=> beta-D-glucose 6-phosphate [chloroplast] + Phosphate [cytoplasm]. beta-glucose 6-phosphate:pi antiporter, chloroplast, encoded by KAJ9505485.1 or KAJ9506174.1 or KAJ9506998.1 or KAJ9514089.1 or KAJ9520087.1 or KAJ9528879.1 or KAJ9528880.1 or KAJ9533354.1 or KAJ9534859.1 or KAJ9534872.1 or KAJ9535041.1 or KAJ9505485.1 or KAJ9506998.1 or KAJ9514089.1 or KAJ9528879.1 or KAJ9528880.1 or KAJ9533122.1 or KAJ9533354.1 or KAJ9533779.1 or KAJ9505485.1 or KAJ9506998.1 or KAJ9514089.1 or KAJ9528879.1 or KAJ9528880.1 or KAJ9533122.1 or KAJ9533354.1 or KAJ9533779.1.
- D-Galactose [cytoplasm] + H+ [cytoplasm] <=> D-Galactose [chloroplast] + H+ [chloroplast]. Galactose:H+ symporter, chloroplast, encoded by KAJ9505367.1 or KAJ9525732.1.
- L-Glutamine [cytoplasm] + H+ [cytoplasm] <=> L-Glutamine [chloroplast] + H+ [chloroplast]. Vacuolar amino acid transporter (gln-L), chloroplast, encoded by KAJ9507695.1 or KAJ9508016.1.
- 4-Aminobutanoate [cytoplasm] + L-Glutamate [chloroplast] => 4-Aminobutanoate [chloroplast] + L-Glutamate [cytoplasm]. Glutamate:gamma-aminobutyrate antiporter, chloroplast irreversible, encoded by KAJ9511687.1 or KAJ9511784.1 or KAJ9514374.1 or KAJ9514573.1 or KAJ9514583.1 or KAJ9514584.1 or KAJ9514739.1 or KAJ9514753.1 or KAJ9514813.1 or KAJ9514831.1 or KAJ9530705.1 or KAJ9530885.1 or KAJ9514573.1.
- L-Glutamate [chloroplast] + Sodium [chloroplast] => L-Glutamate [cytoplasm] + Sodium [cytoplasm]. Glutamate:Na+ symporter, chloroplast, encoded by KAJ9511687.1 or KAJ9511784.1 or KAJ9514374.1 or KAJ9514573.1 or KAJ9514583.1 or KAJ9514584.1 or KAJ9514739.1 or KAJ9514753.1 or KAJ9514813.1 or KAJ9514831.1 or KAJ9530705.1 or KAJ9530885.1 or KAJ9514573.1.